Pentose and glucuronate interconversions in Bifidobacterium callitrichos
Subsystem of 762209.0 (lanl/friendlyNets), a genome-scale metabolic model of Bifidobacterium callitrichos. It holds 12 reactions and 14 genes.
The model file names no subsystems; reactions are grouped by the subsystem or pathway that their identifiers have in BiGG, VMH, KEGG or MetaCyc, so a group may be only a fragment of its pathway.

1. Xylitol:NAD+ 2-oxidoreductase (D-xylulose-forming) (rxn01385_c0), EC 1.1.1.9
   NAD + Xylitol <=> NADH + D-Lyxulose + H+  (cytosol)
   Genes: EMB92_RS04995 [WP_043164540.1]

2. ATP:D-xylulose 5-phosphotransferase (rxn01199_c0), EC 2.7.1.17
   ATP + D-Lyxulose => D-Xylulose5-phosphate + ADP + H+  (cytosol)
   Genes: EMB92_RS08490 [WP_150394512.1]

3. L-ribulose-5-phosphate 4-epimerase (rxn04082_c0), EC 5.1.3.4
   L-ribulose-5-phosphate <=> D-Xylulose5-phosphate  (cytosol)
   Genes: EMB92_RS03065 [WP_043260022.1] or EMB92_RS11030 [WP_150394914.1]

4. D-xylose aldose-ketose-isomerase (rxn01044_c0), EC 5.3.1.5
   Xylose <=> D-Lyxulose  (cytosol)
   Genes: xylA [WP_150394516.1]

5. ATP:D-ribulose 5-phosphotransferase (rxn01114_c0), EC 2.7.1.16, 2.7.1.47
   D-Ribulose + ATP => ADP + H+ + D-Ribulose5-phosphate  (cytosol)
   Genes: EMB92_RS11035 [WP_043166958.1]

6. UTP:alpha-D-glucose-1-phosphate uridylyltransferase (rxn00213_c0), EC 2.7.7.9
   UTP + Glucose-1-phosphate => PPi + UDP-glucose  (cytosol)
   Genes: EMB92_RS00570 [WP_150393888.1]

7. UDP-glucose:NAD+ 6-oxidoreductase (rxn00211_c0), EC 1.1.1.22
   UDP-glucose + H2O + 2 NAD <=> UDPglucuronate + 2 NADH + 3 H+  (cytosol)
   Genes: EMB92_RS10875 [WP_150394957.1] or EMB92_RS06120 [WP_150394147.1]

8. 3-dehydro-L-gulonate-6-phosphate carboxy-lyase (rxn04928_c0), EC 4.1.1.85
   3-keto-L-gulonate-6-phosphate + H+ => L-Xylulose 5-phosphate + CO2  (cytosol)
   Genes: EMB92_RS03085 [WP_150393729.1]

9. L-ribulose-5-phosphate 3-epimerase (rxn02321_c0), EC 5.-.-.-, 5.1.3.1, 5.1.3.22
   L-ribulose-5-phosphate <=> L-Xylulose 5-phosphate  (cytosol)
   Genes: EMB92_RS03070 [WP_150393726.1]

10. L-Arabitol:NADP+ 1-oxidoreductase (rxn01291_c0), EC 1.1.1.21
   L-Lyxitol + NADP <=> NADPH + H+ + L-Arabinose  (cytosol)
   Genes: EMB92_RS02875 [WP_150393705.1] or EMB92_RS08230 [WP_150394469.1]

11. L-Arabinose aldose-ketose-isomerase (rxn01292_c0), EC 5.3.1.4
   L-Arabinose <=> L-Ribulose  (cytosol)
   Genes: araA [WP_043167582.1]

12. ATP:L-ribulose 5-phosphotransferase (rxn01763_c0), EC 2.7.1.16
   ATP + L-Ribulose => ADP + H+ + L-ribulose-5-phosphate  (cytosol)
   Genes: EMB92_RS11035 [WP_043166958.1]

Genes: EMB92_RS04995, EMB92_RS10875, EMB92_RS06120, EMB92_RS08490, EMB92_RS03065, EMB92_RS11030, EMB92_RS11035, araA, xylA, EMB92_RS00570, EMB92_RS03085, EMB92_RS03070, EMB92_RS02875, EMB92_RS08230